Path2Models BMID000000140972: Fatty acid biosynthesis
Organism: Cupriavidus necator (strain ATCC 43291 / DSM 13513 / N-1)
45 reactions and 46 genes.
The model assigns no subsystems; reactions are grouped by the KEGG pathway of their KEGG reaction, so a group may be only a fragment of its pathway. Arrows are two-way because the pipeline did not curate directions.

1. R07765 (MNXR1839_i), EC 1.3.1.93
   H(+) + NADH(2-) + (2E)-Octadecenoyl-[acp] <=> Octadecanoyl-[acyl-carrier protein] + NAD(+)  (intracellular)
   Genes: fabI or fabI or fabI

2. Acyl-[acyl-carrier-protein],hydrogen-donor:oxygen oxidoreductase (MNXR59480_i), EC 1.14.19.2
   Oleoyl-[acyl-carrier protein] + 2 H2O + an oxidized electron acceptor <=> Octadecanoyl-[acyl-carrier protein] + AH2 + dioxygen  (intracellular)
   Genes: CNE_RS14605 or CNE_RS24365

3. Hexadecanoyl-[acyl-carrier protein]:malonyl-CoA C-acyltransferase(decarboxylating, oxoacyl- and enoyl-reducing) (MNXR1835_i), EC 1.3.1.9, 2.3.1.86
   H(+) + NADH(2-) + trans-Hexadec-2-enoyl-[acp] <=> NAD(+) + palmitoyl-[acyl-carrier protein]  (intracellular)
   Genes: fabI or fabI or fabI

4. R07762 (MNXR36453_i), EC 2.3.1.179, 2.3.1.199, 2.3.1.41
   CO(2) + 3-Oxostearoyl-[acp] + holo-[acyl-carrier protein] <=> carboxyacetyl-[acyl-carrier protein] + palmitoyl-[acyl-carrier protein]  (intracellular)
   Genes: fabF or CNE_RS26155

5. Hexadecanoyl-[acyl-carrier protein:malonyl-CoA C-acyltransferase(decarboxylating, oxoacyl- and enoyl-reducing and thioester-hydrolysing) (MNXR1836_i), EC 1.3.1.10, 2.3.1.85
   H(+) + trans-Hexadec-2-enoyl-[acp] + NADPH <=> NADP(+) + palmitoyl-[acyl-carrier protein]  (intracellular)
   Genes: fabI or fabI or fabI

6. R07763 (MNXR192_i), EC 1.1.1.100
   H(+) + 3-Oxostearoyl-[acp] + NADPH <=> 3-Hydroxyoctadecanoyl-[acp] + NADP(+)  (intracellular)
   Genes: CNE_RS03650 or CNE_RS04280 or CNE_RS06225 or fabG or fabG or CNE_RS18550 or CNE_RS21105 or CNE_RS23150 or CNE_RS23160 or CNE_RS27185 or fabG or CNE_RS30305 or CNE_RS30325 or CNE_RS32015 or CNE_RS32785 or CNE_RS35300 or CNE_RS35490 or CNE_RS37275

7. R07764 (MNXR148_i), EC 4.2.1.134
   H2O + (2E)-Octadecenoyl-[acp] <=> 3-Hydroxyoctadecanoyl-[acp]  (intracellular)
   Genes: fabZ

8. (3R)-3-Hydroxypalmitoyl-[acyl-carrier-protein]:NADP+ oxidoreductase (MNXR190_i), EC 1.1.1.100, 2.3.1.85, 2.3.1.86
   H(+) + 3-oxopalmitoyl-[acyl-carrier protein] + NADPH <=> (3R)-3-Hydroxypalmitoyl-[acyl-carrier protein] + NADP(+)  (intracellular)
   Genes: CNE_RS03650 or CNE_RS04280 or CNE_RS06225 or fabG or fabG or CNE_RS18550 or CNE_RS21105 or CNE_RS23150 or CNE_RS23160 or CNE_RS27185 or fabG or CNE_RS30305 or CNE_RS30325 or CNE_RS32015 or CNE_RS32785 or CNE_RS35300 or CNE_RS35490 or CNE_RS37275

9. (3R)-3-Hydroxypalmitoyl-[acyl-carrier-protein] hydro-lyase (MNXR146_i), EC 2.3.1.85, 2.3.1.86, 4.2.1.59, 4.2.1.61
   H2O + trans-Hexadec-2-enoyl-[acp] <=> (3R)-3-Hydroxypalmitoyl-[acyl-carrier protein]  (intracellular)
   Genes: fabZ

10. (3R)-3-Hydroxytetradecanoyl-[acyl-carrier-protein]:NADP+ oxidoreductase (MNXR188_i), EC 1.1.1.100, 2.3.1.85, 2.3.1.86
   H(+) + 3-Oxotetradecanoyl-[acp] + NADPH <=> (3R)-3-Hydroxytetradecanoyl-[acyl-carrier protein] + NADP(+)  (intracellular)
   Genes: CNE_RS03650 or CNE_RS04280 or CNE_RS06225 or fabG or fabG or CNE_RS18550 or CNE_RS21105 or CNE_RS23150 or CNE_RS23160 or CNE_RS27185 or fabG or CNE_RS30305 or CNE_RS30325 or CNE_RS32015 or CNE_RS32785 or CNE_RS35300 or CNE_RS35490 or CNE_RS37275

11. (3R)-3-Hydroxypalmitoyl-[acyl-carrier-protein] hydro-lyase (MNXR144_i), EC 2.3.1.85, 2.3.1.86, 4.2.1.59, 4.2.1.61
   H2O + trans-Tetradec-2-enoyl-[acp] <=> (3R)-3-Hydroxytetradecanoyl-[acyl-carrier protein]  (intracellular)
   Genes: fabZ

12. (3R)-3-Hydroxydodecanoyl-[acyl-carrier-protein]:NADP+ oxidoreductase (MNXR186_i), EC 1.1.1.100, 2.3.1.85, 2.3.1.86
   H(+) + 3-Oxododecanoyl-[acp] + NADPH <=> (R)-3-Hydroxydodecanoyl-[acp] + NADP(+)  (intracellular)
   Genes: CNE_RS03650 or CNE_RS04280 or CNE_RS06225 or fabG or fabG or CNE_RS18550 or CNE_RS21105 or CNE_RS23150 or CNE_RS23160 or CNE_RS27185 or fabG or CNE_RS30305 or CNE_RS30325 or CNE_RS32015 or CNE_RS32785 or CNE_RS35300 or CNE_RS35490 or CNE_RS37275

13. (3R)-3-Hydroxybutanoyl-[acyl-carrier-protein] hydro-lyase (MNXR142_i), EC 2.3.1.85, 2.3.1.86, 4.2.1.58, 4.2.1.59, 4.2.1.60, 4.2.1.61
   H2O + trans-Dodec-2-enoyl-[acp] <=> (R)-3-Hydroxydodecanoyl-[acp]  (intracellular)
   Genes: fabZ

14. (3R)-3-Hydroxydecanoyl-[acyl-carrier-protein]:NADP+ oxidoreductase (MNXR185_i), EC 1.1.1.100, 2.3.1.85, 2.3.1.86
   H(+) + 3-Oxodecanoyl-[acp] + NADPH <=> (3R)-3-Hydroxydecanoyl-[acyl-carrier protein] + NADP(+)  (intracellular)
   Genes: CNE_RS03650 or CNE_RS04280 or CNE_RS06225 or fabG or fabG or CNE_RS18550 or CNE_RS21105 or CNE_RS23150 or CNE_RS23160 or CNE_RS27185 or fabG or CNE_RS30305 or CNE_RS30325 or CNE_RS32015 or CNE_RS32785 or CNE_RS35300 or CNE_RS35490 or CNE_RS37275

15. (3R)-3-Hydroxybutanoyl-[acyl-carrier-protein] hydro-lyase (MNXR141_i), EC 2.3.1.85, 2.3.1.86, 4.2.1.58, 4.2.1.59, 4.2.1.60, 4.2.1.61
   H2O + trans-Dec-2-enoyl-[acp] <=> (3R)-3-Hydroxydecanoyl-[acyl-carrier protein]  (intracellular)
   Genes: fabZ

16. (3R)-3-Hydroxyoctanoyl-[acyl-carrier-protein]:NADP+ oxidoreductase (MNXR196_i), EC 1.1.1.100, 2.3.1.85, 2.3.1.86
   H(+) + 3-Oxooctanoyl-[acp] + NADPH <=> (3R)-3-Hydroxyoctanoyl-[acyl-carrier protein] + NADP(+)  (intracellular)
   Genes: CNE_RS03650 or CNE_RS04280 or CNE_RS06225 or fabG or fabG or CNE_RS18550 or CNE_RS21105 or CNE_RS23150 or CNE_RS23160 or CNE_RS27185 or fabG or CNE_RS30305 or CNE_RS30325 or CNE_RS32015 or CNE_RS32785 or CNE_RS35300 or CNE_RS35490 or CNE_RS37275

17. (3R)-3-Hydroxybutanoyl-[acyl-carrier-protein] hydro-lyase (MNXR152_i), EC 2.3.1.85, 2.3.1.86, 4.2.1.58, 4.2.1.59, 4.2.1.61
   H2O + trans-Oct-2-enoyl-[acp] <=> (3R)-3-Hydroxyoctanoyl-[acyl-carrier protein]  (intracellular)
   Genes: fabZ

18. (3R)-3-Hydroxyhexanoyl-[acyl-carrier-protein]:NADP+ oxidoreductase (MNXR195_i), EC 1.1.1.100, 2.3.1.85, 2.3.1.86
   H(+) + 3-Oxohexanoyl-[acp] + NADPH <=> (R)-3-Hydroxyhexanoyl-[acp] + NADP(+)  (intracellular)
   Genes: CNE_RS03650 or CNE_RS04280 or CNE_RS06225 or fabG or fabG or CNE_RS18550 or CNE_RS21105 or CNE_RS23150 or CNE_RS23160 or CNE_RS27185 or fabG or CNE_RS30305 or CNE_RS30325 or CNE_RS32015 or CNE_RS32785 or CNE_RS35300 or CNE_RS35490 or CNE_RS37275

19. (3R)-3-Hydroxybutanoyl-[acyl-carrier-protein] hydro-lyase (MNXR151_i), EC 2.3.1.85, 2.3.1.86, 4.2.1.58, 4.2.1.59
   H2O + trans-Hex-2-enoyl-[acp] <=> (R)-3-Hydroxyhexanoyl-[acp]  (intracellular)
   Genes: fabZ

20. (3R)-3-Hydroxybutanoyl-[acyl-carrier protein]:NADP+ oxidoreductase (MNXR15709_i), EC 1.1.1.100, 2.3.1.85, 2.3.1.86
   H(+) + acetoacetyl-[acyl-carrier protein] + NADPH <=> NADP(+) + (3R)-3-Hydroxybutanoyl-[acyl-carrier protein]  (intracellular)
   Genes: CNE_RS03650 or CNE_RS04280 or CNE_RS06225 or fabG or fabG or CNE_RS18550 or CNE_RS21105 or CNE_RS23150 or CNE_RS23160 or CNE_RS27185 or fabG or CNE_RS30305 or CNE_RS30325 or CNE_RS32015 or CNE_RS32785 or CNE_RS35300 or CNE_RS35490 or CNE_RS37275

21. (3R)-3-Hydroxybutanoyl-[acyl-carrier-protein] hydro-lyase (MNXR7646_i), EC 4.2.1.58, 4.2.1.59
   H2O + But-2-enoyl-[acyl-carrier protein] <=> (3R)-3-Hydroxybutanoyl-[acyl-carrier protein]  (intracellular)
   Genes: fabZ

22. Tetradecanoyl-[acyl-carrier protein]:malonyl-CoA C-acyltransferase(decarboxylating, oxoacyl- and enoyl-reducing and thioester-hydrolysing) (MNXR1832_i), EC 1.3.1.10, 2.3.1.85
   H(+) + trans-Tetradec-2-enoyl-[acp] + NADPH <=> NADP(+) + myristoyl-[acyl-carrier protein]  (intracellular)
   Genes: fabI or fabI or fabI

23. Tetradecanoyl-[acyl-carrier protein]:malonyl-[acyl-carrier-protein] C-acyltransferase (decarboxylating) (MNXR36129_i), EC 2.3.1.179, 2.3.1.180, 2.3.1.41, 2.3.1.85, 2.3.1.86
   CO(2) + 3-oxopalmitoyl-[acyl-carrier protein] + holo-[acyl-carrier protein] <=> carboxyacetyl-[acyl-carrier protein] + myristoyl-[acyl-carrier protein]  (intracellular)
   Genes: fabF or CNE_RS26155

24. Acyl-[acyl-carrier-protein]:malonyl-[acyl-carrier-protein] C-acyltransferase (decarboxylating) (MNXR36022_i), EC 2.3.1.179, 2.3.1.180, 2.3.1.41, 2.3.1.85, 2.3.1.86
   acetyl-[acyl-carrier protein] + carboxyacetyl-[acyl-carrier protein] <=> acetoacetyl-[acyl-carrier protein] + CO(2) + holo-[acyl-carrier protein]  (intracellular)
   Genes: CNE_RS11945 or CNE_RS26155 or fabF

25. acetyl-CoA:[acyl-carrier-protein] S-acetyltransferase (MNXR35617_i), EC 2.3.1.179, 2.3.1.180, 2.3.1.38, 2.3.1.41, 2.3.1.85, 2.3.1.86
   CoA + acetyl-[acyl-carrier protein] <=> acetyl-CoA(4-) + holo-[acyl-carrier protein]  (intracellular)
   Genes: CNE_RS11945 or MetaCyc_GH0Z_5344_MONOMER or MetaCyc_GH0Z_4175_MONOMER

26. dodecanoyl-[acyl-carrier-protein]:malonyl-[acyl-carrier-protein] C-acyltransferase (decarboxylating) (MNXR54913_i), EC 2.3.1.179, 2.3.1.180, 2.3.1.41, 2.3.1.85, 2.3.1.86
   CO(2) + 3-Oxotetradecanoyl-[acp] + holo-[acyl-carrier protein] <=> carboxyacetyl-[acyl-carrier protein] + a dodecanoyl-[acp]  (intracellular)
   Genes: fabF or CNE_RS26155

27. Dodecanoyl-[acyl-carrier protein]:malonyl-CoA C-acyltransferase(decarboxylating, oxoacyl- and enoyl-reducing) (MNXR55308_i), EC 1.3.1.9, 2.3.1.86
   H(+) + NADH(2-) + trans-Dodec-2-enoyl-[acp] <=> a dodecanoyl-[acp] + NAD(+)  (intracellular)
   Genes: fabI or fabI or fabI

28. Dodecanoyl-[acyl-carrier protein]: malonyl-CoA C-acyltransferase(decarboxylating, oxoacyl- and enoyl-reducing and thioester-hydrolysing) (MNXR55309_i), EC 1.3.1.10, 2.3.1.85
   H(+) + trans-Dodec-2-enoyl-[acp] + NADPH <=> NADP(+) + a dodecanoyl-[acp]  (intracellular)
   Genes: fabI or fabI or fabI

29. Dodecanoyl-[acyl-carrier-protein] hydrolase (MNXR36855_i), EC 3.1.2.14, 3.1.2.21
   H2O + a dodecanoyl-[acp] <=> H(+) + laurate + holo-[acyl-carrier protein]  (intracellular)

30. Decanoyl-[acyl-carrier protein]:malonyl-[acyl-carrier-protein] C-acyltransferase (decarboxylating) (MNXR36128_i), EC 2.3.1.179, 2.3.1.180, 2.3.1.41, 2.3.1.85, 2.3.1.86
   CO(2) + 3-Oxododecanoyl-[acp] + holo-[acyl-carrier protein] <=> decanoyl-[acyl-carrier protein] + carboxyacetyl-[acyl-carrier protein]  (intracellular)
   Genes: fabF or CNE_RS26155

31. Decanoyl-[acyl-carrier protein]:malonyl-CoA C-acyltransferase(decarboxylating, oxoacyl- and enoyl-reducing) (MNXR1825_i), EC 1.3.1.9, 2.3.1.86
   H(+) + NADH(2-) + trans-Dec-2-enoyl-[acp] <=> decanoyl-[acyl-carrier protein] + NAD(+)  (intracellular)
   Genes: fabI or fabI or fabI

32. Decanoyl-[acyl-carrier protein]:malonyl-CoA C-acyltransferase(decarboxylating, oxoacyl- and enoyl-reducing and thioester-hydrolysing) (MNXR1826_i), EC 1.3.1.10, 2.3.1.85
   H(+) + trans-Dec-2-enoyl-[acp] + NADPH <=> decanoyl-[acyl-carrier protein] + NADP(+)  (intracellular)
   Genes: fabI or fabI or fabI

33. Octanoyl-[acyl-carrier protein]:malonyl-CoA C-acyltransferase(decarboxylating, oxoacyl- and enoyl-reducing and thioester-hydrolysing) (MNXR1848_i), EC 1.3.1.10, 2.3.1.85
   H(+) + trans-Oct-2-enoyl-[acp] + NADPH <=> NADP(+) + octanoyl-[acyl-carrier protein]  (intracellular)
   Genes: fabI or fabI or fabI

34. Hexanoyl-[acyl-carrier protein]:oxoacyl- and enoyl-reducing and thioester-hydrolysing) (MNXR1846_i), EC 1.3.1.10, 2.3.1.85
   H(+) + trans-Hex-2-enoyl-[acp] + NADPH <=> Hexanoyl-[acp] + NADP(+)  (intracellular)
   Genes: fabI or fabI or fabI

35. hexanoyl-[acyl-carrier protein]:malonyl-[acyl-carrier-protein] C-acyltransferase (decarboxylating) (MNXR36126_i), EC 2.3.1.179, 2.3.1.180, 2.3.1.41, 2.3.1.85, 2.3.1.86
   CO(2) + 3-Oxooctanoyl-[acp] + holo-[acyl-carrier protein] <=> carboxyacetyl-[acyl-carrier protein] + Hexanoyl-[acp]  (intracellular)
   Genes: fabF or CNE_RS26155

36. Hexanoyl-[acyl-carrier protein]:malonyl-CoA C-acyltransferase(decarboxylating, oxoacyl- and enoyl-reducing) (MNXR1845_i), EC 1.3.1.9, 2.3.1.86
   H(+) + NADH(2-) + trans-Hex-2-enoyl-[acp] <=> Hexanoyl-[acp] + NAD(+)  (intracellular)
   Genes: fabI or fabI or fabI

37. Tetradecanoyl-[acyl-carrier protein]:malonyl-CoA C-acyltransferase(decarboxylating, oxoacyl- and enoyl-reducing) (MNXR1831_i), EC 1.3.1.9, 2.3.1.86
   H(+) + NADH(2-) + trans-Tetradec-2-enoyl-[acp] <=> myristoyl-[acyl-carrier protein] + NAD(+)  (intracellular)
   Genes: fabI or fabI or fabI

38. Octanoyl-[acyl-carrier protein]:malonyl-CoA C-acyltransferase(decarboxylating, oxoacyl- and enoyl-reducing) (MNXR1847_i), EC 1.3.1.9, 2.3.1.86
   H(+) + NADH(2-) + trans-Oct-2-enoyl-[acp] <=> NAD(+) + octanoyl-[acyl-carrier protein]  (intracellular)
   Genes: fabI or fabI or fabI

39. Butyryl-[acyl-carrier protein]:malonyl-CoA C-acyltransferase(decarboxylating, oxoacyl- and enoyl-reducing) (MNXR1843_i), EC 1.3.1.9, 2.3.1.86
   H(+) + NADH(2-) + But-2-enoyl-[acyl-carrier protein] <=> Butyryl-[acp] + NAD(+)  (intracellular)
   Genes: fabI or fabI or fabI

40. butyryl-[acyl-carrier protein]:malonyl-[acyl-carrier-protein] C-acyltransferase (decarboxylating) (MNXR36125_i), EC 2.3.1.179, 2.3.1.180, 2.3.1.41, 2.3.1.85, 2.3.1.86
   CO(2) + 3-Oxohexanoyl-[acp] + holo-[acyl-carrier protein] <=> carboxyacetyl-[acyl-carrier protein] + Butyryl-[acp]  (intracellular)
   Genes: fabF or CNE_RS26155

41. Butyryl-[acyl-carrier protein]:malonyl-CoA C-acyltransferase(decarboxylating, oxoacyl- and enoyl-reducing and thioester-hydrolysing) (MNXR1844_i), EC 1.3.1.10
   H(+) + But-2-enoyl-[acyl-carrier protein] + NADPH <=> Butyryl-[acp] + NADP(+)  (intracellular)
   Genes: fabI or fabI or fabI

42. Octanoyl-[acyl-carrier protein]:malonyl-[acyl-carrier-protein] C-acyltransferase (decarboxylating) (MNXR36127_i), EC 2.3.1.179, 2.3.1.180, 2.3.1.41, 2.3.1.85, 2.3.1.86
   CO(2) + 3-Oxodecanoyl-[acp] + holo-[acyl-carrier protein] <=> carboxyacetyl-[acyl-carrier protein] + octanoyl-[acyl-carrier protein]  (intracellular)
   Genes: fabF or CNE_RS26155

43. Malonyl-CoA:[acyl-carrier-protein] S-malonyltransferase (MNXR35619_i), EC 2.3.1.0, 2.3.1.39, 2.3.1.85, 2.3.1.86
   CoA + carboxyacetyl-[acyl-carrier protein] <=> malonyl-CoA(5-) + holo-[acyl-carrier protein]  (intracellular)
   Genes: fabD or mdcH

44. Acetyl-CoA:carbon-dioxide ligase (ADP-forming) (MNXR358_i), EC 6.4.1.2
   H(+) + malonyl-CoA(5-) + ADP + phosphate <=> acetyl-CoA(4-) + ATP + bicarbonate  (intracellular)
   Genes: CNE_RS05975 or accD or accB or accC or CNE_RS37200 or CNE_RS26365

45. Palmitate:CoA ligase (AMP-forming) (MNXR2003_i), EC 6.2.1.12, 6.2.1.3
   diphosphate(3-) + AMP + palmitoyl-CoA <=> palmitate + CoA + ATP  (intracellular)
   Genes: CNE_RS01475 or CNE_RS14115 or CNE_RS15760 or CNE_RS16075 or CNE_RS23980 or MetaCyc_GH0Z_6188_MONOMER or MetaCyc_GH0Z_7275_MONOMER or MetaCyc_GH0Z_4286_MONOMER or MetaCyc_GH0Z_4568_MONOMER or MetaCyc_GH0Z_4797_MONOMER or MetaCyc_GH0Z_5342_MONOMER or MetaCyc_GH0Z_1145_MONOMER or MetaCyc_GH0Z_1941_MONOMER